One subsystem of Path2Models BMID000000141777, a genome-scale metabolic model of Rhizobium sp. (strain NGR234): 9 reactions and 24 genes.
The model assigns no subsystems; reactions are grouped by the KEGG pathway of their KEGG reaction, so a group may be only a fragment of its pathway. Arrows are two-way because the pipeline did not curate directions.

1. 3-Methylcatechol:oxygen 2,3-oxidoreductase(decyclizing), EC 1.13.11.-, 1.13.11.2
   H(+) + 2-Hydroxy-6-keto-2,4-heptadienoate ⇌ 3-methylcatechol + dioxygen  (intracellular)
   Genes: NGR_b20130 or MetaCyc_GBYN_5705_MONOMER

2. R05247, EC 1.13.11.-, 1.14.12.-
   H(+) + NADH(2-) + dioxygen + p-cumate ⇌ cis-5,6-dihydroxy-4-isopropylcyclohexa-1,3-dienecarboxylate + NAD(+)  (intracellular)
   Genes: NGR_b07640 or NGR_b16350 or NGR_b17090 or NGR_b17100 or NGR_b23540 or NGR_c04050

3. acetaldehyde:NAD+ oxidoreductase (CoA-acetylating), EC 1.2.1.10
   H(+) + NADH(2-) + acetyl-CoA(4-) ⇌ CoA + acetaldehyde + NAD(+)  (intracellular)
   Genes: MetaCyc_GBYN_6188_MONOMER or MetaCyc_GBYN_4392_MONOMER or MetaCyc_GBYN_4981_MONOMER or MetaCyc_GBYN_5125_MONOMER or MetaCyc_GBYN_612_MONOMER or MetaCyc_GBYN_2139_MONOMER or MetaCyc_GBYN_2534_MONOMER or MetaCyc_GBYN_2606_MONOMER or MetaCyc_GBYN_3279_MONOMER or MetaCyc_GBYN_3288_MONOMER

4. 4-hydroxy-2-oxopentanoate pyruvate-lyase (acetaldehyde-forming), EC 4.1.3.39
   pyruvate + acetaldehyde ⇌ 4-hydroxy-2-oxopentanoate  (intracellular)
   Genes: MetaCyc_GBYN_4151_MONOMER or MetaCyc_GBYN_5124_MONOMER or MetaCyc_GBYN_5947_MONOMER

5. R02601, EC 4.2.1.-, 4.2.1.80
   H2O + 2-Hydroxy-2,4-pentadienoate ⇌ 4-hydroxy-2-oxopentanoate  (intracellular)
   Genes: MetaCyc_GBYN_4790_MONOMER

6. 4-Methylcatechol:oxygen 2,3-oxidoreductase(decyclizing), EC 1.13.11.2
   H(+) + 2-Hydroxy-5-methyl-cis,cis-muconic semialdehyde ⇌ dioxygen + 4-methylcatechol  (intracellular)
   Genes: NGR_b20130 or MetaCyc_GBYN_5705_MONOMER

7. 2-Hydroxy-5-methyl-cis,cis-muconate 2-Oxo-5-methyl-cis-muconate isomerase, EC 5.3.2.-
   2-Hydroxy-5-methyl-cis,cis-muconate ⇌ 5-methyl-2-oxo-3-hexene-1,6-dioate  (intracellular)
   Genes: NGR_c18270

8. R05297, EC 4.2.1.132, 4.2.1.80
   2-Hydroxy-cis-hex-2,4-dienoate + H2O ⇌ 4-hydroxy-2-oxohexanoate  (intracellular)
   Genes: MetaCyc_GBYN_5708_MONOMER

9. R05298, EC 4.1.3.-, 4.1.3.39
   pyruvate + propanal ⇌ 4-hydroxy-2-oxohexanoate  (intracellular)

Genes: NGR_b07640, NGR_b16350, NGR_b17090, NGR_b17100, NGR_b23540, NGR_c04050, NGR_b20130, MetaCyc_GBYN_5705_MONOMER, NGR_c18270, MetaCyc_GBYN_4790_MONOMER, MetaCyc_GBYN_4151_MONOMER, MetaCyc_GBYN_5124_MONOMER, MetaCyc_GBYN_5947_MONOMER, MetaCyc_GBYN_6188_MONOMER, MetaCyc_GBYN_4392_MONOMER, MetaCyc_GBYN_4981_MONOMER, MetaCyc_GBYN_5125_MONOMER, MetaCyc_GBYN_612_MONOMER, MetaCyc_GBYN_2139_MONOMER, MetaCyc_GBYN_2534_MONOMER, MetaCyc_GBYN_2606_MONOMER, MetaCyc_GBYN_3279_MONOMER, MetaCyc_GBYN_3288_MONOMER, MetaCyc_GBYN_5708_MONOMER

Subsystem: Xylene degradation